Organism: Vibrio fluvialis I21563
Category: Metabolite Pathway / Metabolic
Propagated by homology from SMP0000914

## Summary
The synthesis of amino sugars and nucleotide sugars starts with the phosphorylation of N-Acetylmuramic acid (MurNac) through its transport from the periplasmic space to the cytoplasm. Once in the cytoplasm, MurNac and water undergo a reversible reaction catalyzed by N-acetylmuramic acid 6-phosphate etherase, producing a D-lactic acid and N-Acetyl-D-Glucosamine 6-phosphate. This latter compound can also be introduced into the cytoplasm through a phosphorylating PTS permase in the inner membrane that allows for the transport of N-Acetyl-D-glucosamine from the periplasmic space. N-Acetyl-D-Glucosamine 6-phosphate can also be obtained from chitin dependent reactions. Chitin is hydrated through a bifunctional chitinase to produce chitobiose. This in turn gets hydrated by a beta-hexosaminidase to produce N-acetyl-D-glucosamine. The latter undergoes an atp dependent phosphorylation leading to the production of N-Acetyl-D-Glucosamine 6-phosphate. N-Acetyl-D-Glucosamine 6-phosphate is then be deacetylated in order to produce Glucosamine 6-phosphate through a N-acetylglucosamine-6-phosphate deacetylase. This compound can either be isomerized or deaminated into Beta-D-fructofuranose 6-phosphate through a glucosamine-fructose-6-phosphate aminotransferase and a glucosamine-6-phosphate deaminase respectively. Glucosamine 6-phosphate undergoes a reversible reaction to glucosamine 1 phosphate through a phosphoglucosamine mutase. This compound is then acetylated through a bifunctional protein glmU to produce a N-Acetyl glucosamine 1-phosphate. N-Acetyl glucosamine 1-phosphate enters the nucleotide sugar synthesis by reacting with UTP and hydrogen ion through a bifunctional protein glmU releasing pyrophosphate and a Uridine diphosphate-N-acetylglucosamine.This compound can either be isomerized into a UDP-N-acetyl-D-mannosamine or undergo a reaction with phosphoenolpyruvic acid through UDP-N-acetylglucosamine 1-carboxyvinyltransferase releasing a phosphate and a UDP-N-Acetyl-alpha-D-glucosamine-enolpyruvate. UDP-N-acetyl-D-mannosamine undergoes a NAD dependent dehydrogenation through a UDP-N-acetyl-D-mannosamine dehydrogenase, releasing NADH, a hydrogen ion and a UDP-N-Acetyl-alpha-D-mannosaminuronate, This compound is then used in the production of enterobacterial common antigens. UDP-N-Acetyl-alpha-D-glucosamine-enolpyruvate is reduced through a NADPH dependent UDP-N-acetylenolpyruvoylglucosamine reductase, releasing a NADP and a UDP-N-acetyl-alpha-D-muramate. This compound is involved in the D-glutamine and D-glutamate metabolism.

Pathway: Amino Sugar and Nucleotide Sugar Metabolism III (SMP0440677)